N-glycan synthesis in Mus musculus
Subsystem of ftinit_iMiceBrain_prerefined (BaloniLab/iMiceBrain), a genome-scale metabolic model of Mus musculus. It holds 12 reactions and 5 genes.

1. Dolichol-phosphate phosphohydrolase, human (uterus)
   0.1 Dolichyl Phosphate + H2O -> Orthophosphate + 0.1 Dolichol, Human Uterine Homolog  (endoplasmic_reticulum)
   Genes: Alg10

2. Dolichol diffusion, human (uterus)
   0.1 Dolichol, Human Uterine Homolog [endoplasmic_reticulum] <-> 0.1 Dolichol, Human Uterine Homolog [cytoplasm]

3. Dolichol kinase, human (uterus)
   Cytidine-5'-Triphosphate + 0.1 Dolichol, Human Uterine Homolog -> H+ + Cytidine-5'-DIphosphate + 0.1 Dolichyl Phosphate  (cytoplasm)

4. Dolichyl-phosphate D-mannosyltransferase (uterus)
   0.1 Dolichyl Phosphate + Guanosine-Diphosphate-Alpha-D-Mannose -> GDP + 0.1 Dolichyl Phosphate D-Mannose, Human Uterine Homolog  (cytoplasm)
   Genes: Dpm3 and Dpm2 and Dpm1

5. Dolichol-phosphate mannose flippase (uterus)
   0.1 Dolichyl Phosphate D-Mannose, Human Uterine Homolog [cytoplasm] -> 0.1 Dolichyl Phosphate D-Mannose, Human Uterine Homolog [endoplasmic_reticulum]

6. UDPglucose:dolichyl-phosphate beta-D-glucosyltransferase (liver)
   0.1 Dolichyl Phosphate + Uridine-5'-Diphosphate-Glucose -> Uridine Diphosphate + 0.1 Dolichyl Beta-D-Glucosyl Phosphate, Human Liver Homolog  (cytoplasm)
   Genes: Alg5

7. Dolichyl beta-D-glucosyl phosphate flippase (liver)
   0.1 Dolichyl Beta-D-Glucosyl Phosphate, Human Liver Homolog [cytoplasm] -> 0.1 Dolichyl Beta-D-Glucosyl Phosphate, Human Liver Homolog [endoplasmic_reticulum]

8. Dolichyl-beta-D-glucosyl-phosphate dolichylphosphohydrolase (liver)
   H2O + 0.1 Dolichyl Beta-D-Glucosyl Phosphate, Human Liver Homolog -> H+ + D-Glucose + 0.1 Dolichyl Phosphate  (endoplasmic_reticulum)

9. Dolichol-phosphate phosphohydrolase, human (liver)
   H2O + 0.1 Dolichyl Phosphate -> Orthophosphate + 0.1 Dolichol, Human Liver Homolog  (endoplasmic_reticulum)
   Genes: Alg10

10. Dolichol diffusion, human (liver)
   0.1 Dolichol, Human Liver Homolog [endoplasmic_reticulum] <-> 0.1 Dolichol, Human Liver Homolog [cytoplasm]

11. Trans,trans,cis-geranylgeranyl diphosphate synthase, EC 2.5.1.-
   Farnesyl Diphosphate + Isopentenyl Diphosphate -> Diphosphate + Trans,Trans,Cis-Geranylgeranyl Diphosphate  (cytoplasm)

12. Geranylgeranyltransferase (liver)
   17.6 Isopentenyl Diphosphate + Trans,Trans,Cis-Geranylgeranyl Diphosphate -> 17.6 Diphosphate + 0.1 Dehydrodolichol Diphosphate, Human Liver Homolog  (cytoplasm)